Nucleotide metabolism - Streptomyces laculatispora
KEGG pathway slai01232
Organism: Streptomyces laculatispora (Prokaryotes > Bacteria > Actinomycetota > Streptomyces)
Genes are placed on KEGG's reference pathway by orthology. The organism may not use every step.
Only part of this genome's gene assignments is listed here.
Class: Pathway map

Pyrimidine deoxyribonucleotide biosynthesis, UDP => dTTP (module M00938, complete in this genome)
1. UDP <=> dUDP. Reaction R02018.
2. dUDP <=> dUTP. ATP + dUDP <=> ADP + dUTP (R02331, EC 2.7.4.6). Catalysed by nucleoside-diphosphate kinase: ndk (P8A22_26280).
3. dUTP => dUMP. dUTP + H2O <=> dUMP + Diphosphate (R02100, EC 3.6.1.23). Catalysed by dUTP diphosphatase: dut (P8A22_09145).
4. dUMP => dTMP. 5,10-Methylenetetrahydrofolate + dUMP + NADPH + H+ <=> Tetrahydrofolate + dTMP + NADP+ (R06613, EC 2.1.1.148). Catalysed by thymidylate synthase (FAD): thyX (P8A22_09845).
5. dTMP => dTDP. Reaction R02094.
6. dTDP <=> dTTP. ATP + dTDP <=> ADP + dTTP (R02093, EC 2.7.4.6). Catalysed by nucleoside-diphosphate kinase: ndk.

Adenine ribonucleotide biosynthesis, IMP => ADP,ATP (module M00049, complete in this genome)
1. IMP => N6-(1,2-Dicarboxyethyl)-AMP. Reaction R01135.
2. N6-(1,2-Dicarboxyethyl)-AMP => AMP. N6-(1,2-Dicarboxyethyl)-AMP <=> Fumarate + AMP (R01083, EC 4.3.2.2). Catalysed by adenylosuccinate lyase: purB (P8A22_34055).
3. AMP <=> ADP. Reaction R00127 or R00333.
4. ADP <=> ATP. ATP + NDP <=> ADP + Nucleoside triphosphate (R00331, EC 2.7.4.6). Catalysed by nucleoside-diphosphate kinase: ndk.

Guanine ribonucleotide biosynthesis, IMP => GDP,GTP (module M00050, partly present)
1. IMP => Xanthosine 5'-phosphate. Reaction R01130.
2. Xanthosine 5'-phosphate => GMP. ATP + Xanthosine 5'-phosphate + Ammonia <=> AMP + Diphosphate + GMP (R01230, EC 6.3.5.2). Catalysed by GMP synthase (glutamine-hydrolysing): guaA (P8A22_15095). Alternatively: ATP + Xanthosine 5'-phosphate + L-Glutamine + H2O <=> AMP + Diphosphate + GMP + L-Glutamate (R01231, EC 6.3.5.2). Catalysed by GMP synthase (glutamine-hydrolysing): guaA.
3. GMP <=> GDP. ATP + GMP <=> ADP + GDP (R00332, EC 2.7.4.8). Catalysed by guanylate kinase: gmk (P8A22_32655).
4. GDP <=> GTP. ATP + GDP <=> ADP + GTP (R00330, EC 2.7.4.6). Catalysed by nucleoside-diphosphate kinase: ndk.

Deoxyribonucleotide biosynthesis, ADP/GDP/CDP/UDP => dATP/dGTP/dCTP/dUTP (module M00053, partly present)
1. ADP => dADP. Reaction R02017.
2. dADP <=> dATP. ATP + dADP <=> ADP + dATP (R01137, EC 2.7.4.6). Catalysed by nucleoside-diphosphate kinase: ndk.
3. New starting compound: GDP => dGDP. Reaction R02019.
4. dGDP <=> dGTP. ATP + dGDP <=> ADP + dGTP (R01857, EC 2.7.4.6). Catalysed by nucleoside-diphosphate kinase: ndk.
5. New starting compound: CDP => dCDP. Reaction R02024.
6. dCDP <=> dCTP. ATP + dCDP <=> ADP + dCTP (R02326, EC 2.7.4.6). Catalysed by nucleoside-diphosphate kinase: ndk.
7. New starting compound: UDP <=> dUDP. Reaction R02018.
8. dUDP <=> dUTP. Reaction R02331 (ndk), as in step 2 of module M00938.

Pyrimidine ribonucleotide biosynthesis, UMP => UDP/UTP,CDP/CTP (module M00052, partly present)
1. UMP <=> UDP. ATP + UMP <=> ADP + UDP (R00158, EC 2.7.4.22). Catalysed by uridylate kinase: pyrH (P8A22_10260).
2. UDP <=> UTP. ATP + UDP <=> ADP + UTP (R00156, EC 2.7.4.6). Catalysed by nucleoside-diphosphate kinase: ndk.
3. UTP => CTP. Reaction R00571 or R00573.
4. CTP <=> CDP. ATP + CDP <=> ADP + CTP (R00570, EC 2.7.4.6). Catalysed by nucleoside-diphosphate kinase: ndk.

Further reactions
  Adenosine => Inosine. Adenosine + H2O <=> Inosine + Ammonia (R01560, EC 3.5.4.4). Catalysed by adenosine deaminase: P8A22_21330; purine-nucleoside/S-methyl-5'-thioadenosine phosphorylase / adenosine deaminase: pgeF (P8A22_28845).
  Inosine <=> Hypoxanthine. Inosine + Orthophosphate <=> Hypoxanthine + alpha-D-Ribose 1-phosphate (R01863, EC 2.4.2.1). Catalysed by purine-nucleoside/S-methyl-5'-thioadenosine phosphorylase / adenosine deaminase: pgeF.
  Hypoxanthine => Xanthine. Hypoxanthine + NAD+ + H2O <=> Xanthine + NADH + H+ (R01768, EC 1.17.1.4). Catalysed by xanthine dehydrogenase YagR molybdenum-binding subunit: P8A22_02020; xanthine dehydrogenase YagS FAD-binding subunit: P8A22_02025; xanthine dehydrogenase YagT iron-sulfur-binding subunit: P8A22_02030.
  Guanosine <=> Guanine. Guanosine + Orthophosphate <=> Guanine + alpha-D-Ribose 1-phosphate (R02147, EC 2.4.2.1). Catalysed by purine-nucleoside/S-methyl-5'-thioadenosine phosphorylase / adenosine deaminase: pgeF.
  Adenine <=> AMP. AMP + Diphosphate <=> Adenine + 5-Phospho-alpha-D-ribose 1-diphosphate (R00190, EC 2.4.2.7). Catalysed by adenine phosphoribosyltransferase: P8A22_32485.
  Adenine => Hypoxanthine. Adenine + H2O <=> Hypoxanthine + Ammonia (R01244, EC 3.5.4.2). Catalysed by adenine deaminase: P8A22_26620.
  Hypoxanthine => IMP. IMP + Diphosphate <=> Hypoxanthine + 5-Phospho-alpha-D-ribose 1-diphosphate (R01132, EC 2.4.2.8). Catalysed by hypoxanthine phosphoribosyltransferase: hpt (P8A22_21885).
  Guanine => GMP. GMP + Diphosphate <=> Guanine + 5-Phospho-alpha-D-ribose 1-diphosphate (R01229, EC 2.4.2.8). Catalysed by hypoxanthine phosphoribosyltransferase: hpt.
  dGMP <=> dGDP. ATP + dGMP <=> ADP + dGDP (R02090, EC 2.7.4.8). Catalysed by guanylate kinase: gmk.
  Uracil => UMP. UMP + Diphosphate <=> Uracil + 5-Phospho-alpha-D-ribose 1-diphosphate (R00966, EC 2.4.2.9). Catalysed by uracil phosphoribosyltransferase: upp (P8A22_18925); pyrimidine operon attenuation protein / uracil phosphoribosyltransferase: pyrR (P8A22_32610).
  CMP <=> CDP. ATP + CMP <=> ADP + CDP (R00512, EC 2.7.4.25). Catalysed by CMP/dCMP kinase: cmk (P8A22_30710).
  Cytidine => Uridine. Cytidine + H2O <=> Uridine + Ammonia (R01878, EC 3.5.4.5). Catalysed by cytidine deaminase: P8A22_14485.
  dCMP <=> dCDP. ATP + dCMP <=> ADP + dCDP (R01665, EC 2.7.4.25). Catalysed by CMP/dCMP kinase: cmk.
  Deoxycytidine => Deoxyuridine. Deoxycytidine + H2O <=> Deoxyuridine + Ammonia (R02485, EC 3.5.4.5). Catalysed by cytidine deaminase: P8A22_14485.
  dCTP => dUTP. dCTP + H2O <=> dUTP + Ammonia (R02325, EC 3.5.4.13). Catalysed by dCTP deaminase: dcd (P8A22_20940).
  Adenosine <=> AMP. ATP + Adenosine <=> ADP + AMP (R00185, EC 2.7.1.20). Catalysed by adenosine kinase: P8A22_28465.
  Adenosine <=> Adenine. Adenosine + Orthophosphate <=> Adenine + alpha-D-Ribose 1-phosphate (R01561, EC 2.4.2.1). Catalysed by purine-nucleoside/S-methyl-5'-thioadenosine phosphorylase / adenosine deaminase: pgeF.
  Xanthine => Xanthosine 5'-phosphate. Xanthosine 5'-phosphate + Diphosphate <=> Xanthine + 5-Phospho-alpha-D-ribose 1-diphosphate (R02142, EC 2.4.2.8). Catalysed by hypoxanthine phosphoribosyltransferase: hpt.
  XTP => Xanthosine 5'-phosphate. XTP + H2O <=> Xanthosine 5'-phosphate + Diphosphate (R02720, EC 3.6.1.66). Catalysed by XTP/dITP diphosphohydrolase: rdgB (P8A22_24765).
  dIDP <=> dITP. ATP + dIDP <=> ADP + dITP (R03530, EC 2.7.4.6). Catalysed by nucleoside-diphosphate kinase: ndk.
  dITP => 2'-Deoxyinosine 5'-phosphate. dITP + H2O <=> 2'-Deoxyinosine 5'-phosphate + Diphosphate (R03531, EC 3.6.1.66). Catalysed by XTP/dITP diphosphohydrolase: rdgB.
  IDP <=> ITP. ATP + IDP <=> ADP + ITP (R00722, EC 2.7.4.6). Catalysed by nucleoside-diphosphate kinase: ndk.
  Deoxyadenosine => Deoxyinosine. Deoxyadenosine + H2O <=> Deoxyinosine + Ammonia (R02556, EC 3.5.4.4). Catalysed by adenosine deaminase: P8A22_21330.

Modules complete in this genome
  Adenine ribonucleotide biosynthesis, IMP => ADP,ATP (M00049)
  Pyrimidine deoxyribonucleotide biosynthesis, UDP => dTTP (M00938)
